Nitrogen metabolism in an organism or community that the file does not name
Subsystem of 1174 (emmaatlls/git_repository_emma), a genome-scale metabolic model of an organism or community that the file does not name. It holds 16 reactions and 12 genes.
The model file names no subsystems; reactions are grouped by the subsystem or pathway that their identifiers have in BiGG, VMH, KEGG or MetaCyc, so a group may be only a fragment of its pathway.

1. Agmatine deaminase, EC 3.5.3.12
   Agmatine + H2O -> N-Carbamoylputrescine + Ammonium  (cytosol)
   Rhea 18037, 18038; KEGG R01416; MetaNetX MNXR95529

2. N-carbamoylputrescine amidohydrolase
   N-Carbamoylputrescine + 2 H2O + H+ -> Bicarbonate + Ammonium + Putrescine  (cytosol)
   Genes: CMLODL_01595
   MetaNetX MNXR96483

3. Cyanate aminohydrolase, EC 4.2.1.104
   Cyanate + 3 H+ + Bicarbonate -> 2 CO2 + Ammonium  (cytosol)
   Genes: CMLODL_05419
   Rhea 11120, 11121; KEGG R10079; MetaNetX MNXR138188

4. Urea carboxylase, EC 6.3.4.6
   ATP + Bicarbonate + Urea <-> ADP + Allophanate + H+ + Phosphate  (cytosol)
   Genes: CMLODL_04899
   Rhea 20896, 20897; KEGG R00774; MetaNetX MNXR105149

5. Allophanate hydrolase, EC 3.5.1.54
   Allophanate + H2O + 3 H+ -> 2 CO2 + 2 Ammonium  (cytosol)
   Genes: CMLODL_04899
   Rhea 19029, 19030; KEGG R00005; MetaNetX MNXR95786

6. Allantoinase, EC 3.5.2.5
   Allantoin + H2O -> Allantoate + H+  (cytosol)
   Genes: CMLODL_03862 or CMLODL_04553
   Rhea 30819, 30820; MetaNetX MNXR95769

7. ANDO1
   Anthranilate + NADH + O2 + 2 H+ -> Catechol + CO2 + NAD+ + Ammonia  (cytosol)
   Genes: CMLODL_05456

8. ANDO2
   Anthranilate + NADPH + O2 + 2 H+ -> Catechol + CO2 + NADP+ + Ammonia  (cytosol)
   Genes: CMLODL_05456

9. Glutamate dehydrogenase (NAD), EC 1.4.1.2, 1.4.1.3, 1.4.1.4
   L-Glutamate + H2O + NAD+ <-> 2-Oxoglutarate + 2 H+ + NADH + Ammonia  (cytosol)
   Genes: CMLODL_01651 or CMLODL_03349
   Rhea 15133, 15134; KEGG R00243; MetaNetX MNXR100085

10. Glycine cleavage system, cytosol, EC 1.4.4.2, 1.8.1.4, 2.1.2.10
   CO2 + 5,10-Methylenetetrahydrofolate + NADH + Ammonium -> Glycine + NAD+ + 5,6,7,8-Tetrahydrofolate  (cytosol)
   Genes: CMLODL_02710
   Rhea 27758, 27759; KEGG R01221; MetaNetX MNXR100330

11. Ferredoxin-nitrate reductase, EC 1.7.7.2
   2 Reduced ferredoxin + 2 H+ + Nitrate -> 2 Oxidized ferredoxin + H2O + Nitrite  (cytosol)
   Genes: CMLODL_03386
   KEGG R00791; MetaNetX MNXR101913

12. Nitrite Reductase (NADPH), EC 1.7.1.4
   5 H+ + 3 NADPH + Nitrite -> 2 H2O + 3 NADP+ + Ammonium  (cytosol)
   Genes: CMLODL_03385
   Rhea 24632, 24633; KEGG R00789; MetaNetX MNXR102063

13. Nitrite reductase (NADH)
   4 H+ + 3 NADH + Nitrite -> H2O + 3 NAD+ + Ammonium hydroxide  (cytosol)
   Genes: CMLODL_03385
   MetaNetX MNXR102068

14. Nitrite reductase (NADPH), EC 1.7.1.4
   4 H+ + 3 NADPH + Nitrite -> H2O + 3 NADP+ + Ammonium hydroxide  (cytosol)
   Genes: CMLODL_03385
   MetaNetX MNXR102069

15. Nitrate reductase (NADH), EC 1.7.1.1, 1.7.1.2
   H+ + NADH + Nitrate -> H2O + NAD+ + Nitrite  (cytosol)
   Genes: CMLODL_01418 or CMLODL_03386
   Rhea 17913, 17914; KEGG R00794; MetaNetX MNXR101964

16. Ureidoglycolate hydrolase, EC 3.5.1.116, 3.5.3.19
   H2O + 2 H+ + (-)-Ureidoglycolate -> CO2 + Glyoxylate + 2 Ammonium  (cytosol)
   Rhea 19809, 19810; KEGG R00469; MetaNetX MNXR105091